L-lysine degradation II (L-pipecolate pathway) in Pseudomonas putida KT2440
Subsystem of RA11 (SystemsBioinformatics/pub-data), a genome-scale metabolic model of Pseudomonas putida KT2440. It holds 3 reactions and 11 genes.

1. ketimine reductase;Delta1-piperideine-2-carboxylate reductase (RXN-8166), EC 1.5.1.1
   1-piperideine-2-carboxylate + NADH-P-OR-NOP + 2 H+ => L-pipecolate + NAD(P)+  (system)
   Genes: PP_4431

2. 1-piperideine 6-carboxylate reductase;tetrahydropiperidine-2-carboxylate reductase;L-piperideine 6-carboxylate reductase (RXN-16267)
   1-piperideine 6-carboxylate + NADPH + 2 H+ => L-pipecolate + NADP+  (system)
   Genes: PP_5095
   Evidence: PMID 24431009

3. alpha-aminoadipate aminotransferase;L-2-aminoadipate aminotransferase;2-aminoadipate-2-oxoglutarate aminotransferase (2-AMINOADIPATE-AMINOTRANSFERASE-RXN), EC 2.6.1.39
   2-oxoglutarate + L-2-aminoadipate <=> 2-oxoadipate + L-glutamate  (system)
   Genes: PP_1109 or PP_2542 or PP_2642 or PP_2948 or PP_3544 or PP_3750 or PP_4197 or PP_5275 or PP_5342

Genes: PP_4431, PP_5095, PP_1109, PP_2542, PP_2642, PP_2948, PP_3544, PP_3750, PP_4197, PP_5275, PP_5342